680.0 (lanl/friendlyNets): Biotin metabolism
Organism: Vibrio campbellii
7 reactions and 5 genes.
The model file names no subsystems; reactions are grouped by the subsystem or pathway that their identifiers have in BiGG, VMH, KEGG or MetaCyc, so a group may be only a fragment of its pathway.

- BIOT + ATP -> PPi + Biotinyl-5-AMP in the cytosol. Biotin:CoA ligase (AMP-forming) (EC 6.2.1.11, 6.3.4.10, 6.3.4.11), encoded by WP_045372896.1.
- Biotinyl-5-AMP + Apo-[carboxylase] <-> AMP + H+ + Holo-[carboxylase] in the cytosol. Biotinyl-5'-AMP:apo-[carboxylase] ligase (AMP-forming) (EC 6.3.4.10, 6.3.4.11, 6.3.4.15), encoded by WP_045372896.1.
- Pimeloyl-CoA + L-Alanine + H+ -> CoA + CO2 + 8-Amino-7-oxononanoate in the cytosol. 6-Carboxyhexanoyl-CoA:L-alanine C-carboxyhexanoyltransferase (decarboxylating) (EC 2.3.1.47), encoded by WP_077261656.1.
- 8-Amino-7-oxononanoate + S-Adenosyl-L-methionine <-> 7-8-Diaminononanoate + S-Adenosyl-4-methylthio-2-oxobutanoate in the cytosol. S-Adenosyl-L-methionine:8-amino-7-oxononanoate aminotransferase (EC 2.6.1.62), encoded by WP_077261657.1.
- ATP + CO2 + 7-8-Diaminononanoate -> Dethiobiotin + ADP + Phosphate + 3 H+ in the cytosol. 7,8-Diaminononanoate:carbon-dioxide cyclo-ligase (EC 6.3.3.3), encoded by bioD [WP_038889525.1].
- O-[S-(6-methoxycarbonylhexanoyl)pantetheine-4'-phosphoryl]-L-serine(1-) residue + H2O <-> Methanol + 7-Hydroxy-7-oxoheptanoyl-[acyl-carrier protein] in the cytosol. pimelyl-[acyl-carrier protein] methyl ester hydrolase (EC 3.1.1.85), encoded by WP_005448476.1.
- L-Alanine + H+ + 7-Hydroxy-7-oxoheptanoyl-[acyl-carrier protein] -> CO2 + 8-Amino-7-oxononanoate + ACP in the cytosol. RXN-11484 (EC 2.3.1.47), encoded by WP_077261656.1.

Genes: WP_045372896.1, WP_077261657.1, bioD, WP_077261656.1, WP_005448476.1